AGORA2 Streptococcus mutans 2VS1: NAD metabolism
Organism: Streptococcus mutans 2VS1
14 reactions and 16 genes.

1. NAD Kinase (NADK), EC 2.7.1.23
   ATP + NAD+ → ADP + H+ + NADP+  (cytosol)
   Genes: SMU41_RS09080

2. NAD kinase (dTTP) (NADK2), EC 2.7.1.23
   dTTP + NAD+ → dTDP + H+ + NADP+  (cytosol)
   Genes: SMU41_RS09080

3. nicotinamide-nucleotide adenylyltransferase (NMNAT), EC 2.7.7.1, 2.7.7.18
   ATP + H+ + NMN → NAD+ + Diphosphate  (cytosol)
   Genes: SMU41_RS01290

4. NMN phosphatase (NMNPH), EC 3.1.3.2
   ADP + H+ + NMN → ATP + N-Ribosylnicotinamide  (cytosol)
   Genes: SMU41_RS03880

5. Purine-Nucleoside Phosphorylase (PNP), EC 2.4.2.-, 2.4.2.1
   phosphate + N-Ribosylnicotinamide ⇌ H+ + Nicotinamide + alpha-D-Ribose 1-phosphate  (cytosol)
   Genes: (SMU41_RS05240 or SMU41_RS05230) or SMU41_RS05240 or (WP_002265569.1 or WP_002268687.1 or WP_002264102.1)

6. nicotinamidase (NNAM), EC 3.5.1.19
   H2O + Nicotinamide → Nicotinate + Ammonium  (cytosol)
   Genes: SMU41_RS08770

7. NAPRTase (NAPRT), EC 2.4.2.11
   H+ + Nicotinate + 5-Phospho-alpha-D-ribose 1-diphosphate → Nicotinate D-ribonucleotide + Diphosphate  (cytosol)
   Genes: WP_002271803.1 or SMU41_RS02405

8. Nicotinate-Nucleotide Adenylyltransferase (NNATr), EC 2.7.7.1, 2.7.7.18
   ATP + H+ + Nicotinate D-ribonucleotide → Deamino-NAD+ + Diphosphate  (cytosol)
   Genes: 857144.3.1685_4.peg

9. NAD synthase (nh3) (NADS1), EC 6.3.1.5, 6.3.5.1
   ATP + Deamino-NAD+ + Ammonium → AMP + H+ + NAD+ + Diphosphate  (cytosol)
   Genes: 857144.3.1461.peg

10. NAD Synthase (Glutamine-Hydrolysing) (NADS2), EC 6.3.5.1
   ATP + Deamino-NAD+ + L-glutamine + H2O → AMP + L-glutamate + H+ + NAD+ + Diphosphate  (cytosol)
   Genes: WP_002277788.1

11. Nicotinate-nucleotide dimethylbenzimidazole phosphoribosyltransferase (NNDMBRT), EC 2.4.2.21
   5,6-Dimethylbenzimidazole + Nicotinate D-ribonucleotide → N1-(5-Phospho-alpha-D-ribosyl)-5,6-dimethylbenzimidazole + H+ + Nicotinate  (cytosol)

12. nucleotide phosphatase (NP1_r), EC 2.4.2.1
   H+ + Nicotinate + alpha-D-Ribose 1-phosphate ⇌ Nicotinate D-ribonucleoside + phosphate  (cytosol)
   Genes: (SMU41_RS05240 or SMU41_RS05230) or (WP_002268687.1 or WP_002265569.1 or WP_002264102.1)

13. Nicotinate D-Ribonucleotide Phosphohydrolase (NT5C), EC 3.1.3.-, 3.1.3.5
   H2O + Nicotinate D-ribonucleotide → Nicotinate D-ribonucleoside + phosphate  (cytosol)
   Genes: SMU41_RS01820

14. NADH peroxidase (NPR)
   Hydrogen peroxide + H+ + NADH → 2 H2O + NAD+  (cytosol)
   Genes: SMU41_RS03755 or SMU41_RS03755

Genes: SMU41_RS09080, 857144.3.1461.peg, WP_002277788.1, WP_002271803.1, SMU41_RS02405, SMU41_RS01290, SMU41_RS03880, SMU41_RS08770, 857144.3.1685_4.peg, SMU41_RS05240, SMU41_RS05230, WP_002268687.1, WP_002265569.1, WP_002264102.1, SMU41_RS03755, SMU41_RS01820